Starch and sucrose metabolism in Bacillus subtilis BEST7613
Subsystem of Path2Models BMID000000142671, a genome-scale metabolic model of Bacillus subtilis BEST7613. It holds 35 reactions and 55 genes.
The model assigns no subsystems; reactions are grouped by the KEGG pathway of their KEGG reaction, so a group may be only a fragment of its pathway. Arrows are two-way because the pipeline did not curate directions.

reaction | equation | compartment | EC | gene rule | PMID
MNXR55962_i: alpha,alpha-Trehalose-6-phosphate phosphoglucohydrolase | H2O + alpha,alpha-trehalose 6-phosphate(2-) ⇌ D-glucopyranose + beta-D-glucose 6-phosphate(2-) | intracellular | 3.2.1.122, 3.2.1.93 | BEST7613_0808 or BEST7613_0771 | -
MNXR6562_i: beta-D-Glucose 1-phosphate 1,6-phosphomutase | beta-D-glucose 1-phosphate(2-) ⇌ beta-D-glucose 6-phosphate(2-) | intracellular | 5.4.2.6 | BEST7613_6599 | -
MNXR59191_i: Maltose-6'-phosphate 6-phosphoglucohydrolase | H2O + maltose 6'-phosphate(2-) ⇌ D-glucopyranose + beta-D-glucose 6-phosphate(2-) | intracellular | 3.2.1.122 | BEST7613_0808 | -
MNXR14845_i: Maltose:phosphate 1-beta-D-glucosyltransferase | maltose + phosphate ⇌ D-glucopyranose + beta-D-glucose 1-phosphate(2-) | intracellular | 2.4.1.8 | BEST7613_6601 | -
MNXR59801_i: 1,4-alpha-D-Glucan:1,4-alpha-D-glucan 4-alpha-D-glycosyltransferase | maltose ⇌ D-glucopyranose + linear maltodextrin | intracellular | 2.4.1.25 | BEST7613_1576 or BEST7613_6265 | -
MNXR59322_i: 1,4-alpha-D-Glucan:1,4-alpha-D-glucan 6-alpha-D-(1,4-alpha-D-glucano)-transferase | linear maltodextrin ⇌ starch | intracellular | 2.4.1.18 | BEST7613_5654 or BEST7613_6233 | -
MNXR14946_i: 1,4-alpha-D-Glucan glucanohydrolase | starch ⇌ starch + H2O | intracellular | 3.2.1.1 | BEST7613_0303 | -
MNXR59323_i: 1,4-alpha-D-Glucan:orthophosphate alpha-D-glucosyltransferase | linear maltodextrin + alpha-D-glucose 1-phosphate(2-) ⇌ starch + phosphate | intracellular | 2.4.1.1 | BEST7613_2359 or BEST7613_2396 or BEST7613_6229 | -
MNXR14893_i: 1,4-alpha-D-Glucan glucohydrolase | starch + H2O ⇌ starch + alpha-D-glucose | intracellular | 3.2.1.10, 3.2.1.3 | BEST7613_0283 or BEST7613_6600 | -
MNXR61295_i: R09995 | alpha,alpha-trehalose ⇌ starch | intracellular | - | BEST7613_1470 or BEST7613_2465 | -
MNXR14890_i: ATP:alpha-D-glucose 6-phosphotransferase | H(+) + alpha-D-glucose 6-phosphate(2-) + ADP ⇌ ATP + alpha-D-glucose | intracellular | 2.7.1.1, 2.7.1.2 | BEST7613_4040 or BEST7613_4861 or BEST7613_5699 | -
MNXR11052_i: sucrose alpha-glucohydrolase | sucrose + H2O ⇌ beta-D-fructofuranose + alpha-D-glucose | intracellular | 3.2.1.20, 3.2.1.21, 3.2.1.22, 3.2.1.26, 3.2.1.48 | BEST7613_6265 or BEST7613_6955 | -
MNXR59493_i: D-Glucoside glucohydrolase | H2O + D-glucoside ⇌ a primary alcohol + alpha-D-glucose | intracellular | 3.2.1.21 | BEST7613_5916 | -
MNXR14508_i: maltose glucohydrolase | maltose + H2O ⇌ 2 alpha-D-glucose | intracellular | 3.2.1.20 | BEST7613_6265 or BEST7613_1576 | -
MNXR58100_i: Isomaltose 6-alpha-D-glucanohydrolase | H2O + isomaltose ⇌ D-glucopyranose + alpha-D-glucose | intracellular | 3.2.1.10, 3.2.1.21 | BEST7613_0283 or BEST7613_6600 | -
MNXR14892_i: alpha-D-Glucose 6-phosphate phosphohydrolase | H2O + alpha-D-glucose 6-phosphate(2-) ⇌ phosphate + alpha-D-glucose | intracellular | 3.1.3.9 | BEST7613_4040 or BEST7613_4861 or BEST7613_5699 | -
MNXR36154_i: Sucrose:2,1-beta-D-fructan 1-beta-D-fructosyltransferase | sucrose + Levan ⇌ D-glucopyranose + Levan | intracellular | 2.4.1.10 | BEST7613_6589 | -
MNXR36197_i: 2,6-beta-D-Fructan fructanohydrolase | H2O + Levan ⇌ Levan | intracellular | 3.2.1.65 | BEST7613_4203 or BEST7613_6590 | -
MNXR35952_i: ATP:D-fructose 6-phosphotransferase | H(+) + ADP + beta-D-fructofuranose 6-phosphate(2-) ⇌ beta-D-fructofuranose + ATP | intracellular | 2.7.1.1, 2.7.1.4 | BEST7613_0574 or BEST7613_0598 or BEST7613_2370 | -
MNXR57585_i: Sucrose 6-phosphate fructohydrolase | H2O + Sucrose 6-phosphate ⇌ beta-D-fructofuranose + alpha-D-glucose 6-phosphate(2-) | intracellular | 3.2.1.26, 3.2.1.- | BEST7613_6955 | -
MNXR35757_i: alpha-D-Glucose 6-phosphate ketol-isomerase | beta-D-fructofuranose 6-phosphate(2-) ⇌ alpha-D-glucose 6-phosphate(2-) | intracellular | 5.3.1.9 | BEST7613_2988 or BEST7613_6273 | -
MNXR34277_i: alpha-D-Glucose 1-phosphate 1,6-phosphomutase | alpha-D-glucose 6-phosphate(2-) ⇌ alpha-D-glucose 1-phosphate(2-) | intracellular | 5.4.2.10, 5.4.2.2, 5.4.2.5, 5.4.2.6, 5.4.2.8 | BEST7613_0921 or BEST7613_4440 | -
MNXR37123_i: UTP:alpha-D-glucose-1-phosphate uridylyltransferase | H(+) + diphosphate(3-) + UDP-D-glucose(2-) ⇌ H(+) + UTP (3-) + alpha-D-glucose 1-phosphate(2-) | intracellular | 2.7.7.9 | BEST7613_3541 or BEST7613_6220 or BEST7613_6713 | -
MNXR33817_i: CTP:alpha-D-glucose-1-phosphate cytidylyltransferase | H(+) + diphosphate(3-) + CDP-D-glucose(2-) ⇌ H(+) + CTP(3-) + alpha-D-glucose 1-phosphate(2-) | intracellular | 2.7.7.33 | BEST7613_0720 or BEST7613_1681 | -
MNXR33815_i: ATP:alpha-D-glucose-1-phosphate adenylyltransferase | H(+) + ATP + alpha-D-glucose 1-phosphate(2-) ⇌ diphosphate(3-) + ADP-D-glucose | intracellular | 2.7.7.27 | BEST7613_4372 or BEST7613_6231 or BEST7613_6232 | -
MNXR59368_i: ADP-glucose:1,4-alpha-D-glucan 4-alpha-D-glucosyltransferase | linear maltodextrin + ADP ⇌ ADP-D-glucose + linear maltodextrin | intracellular | 2.4.1.21 | BEST7613_1393 or BEST7613_5713 or BEST7613_6230 | -
MNXR59190_i: protein-Npi-phospho-L-histidine:sugar phosphotransferase | 2 H(+) + Sucrose 6-phosphate + Protein histidine ⇌ sucrose + Protein N(pi)-phospho-L-histidine | intracellular | 2.7.1.69 | BEST7613_6956 | -
MNXR15148_i: R02780 | 2 H(+) + alpha,alpha-trehalose 6-phosphate(2-) + Protein histidine ⇌ alpha,alpha-trehalose + Protein N(pi)-phospho-L-histidine | intracellular | 2.7.1.69 | BEST7613_0770 or BEST7613_3774 or BEST7613_7169 | -
MNXR15560_i: Protein-N(pai)-phosphohistidine:sugar N(pai)-phosphotransferase | 2 H(+) + maltose 6'-phosphate(2-) + Protein histidine ⇌ maltose + Protein N(pi)-phospho-L-histidine | intracellular | 2.7.1.69 | BEST7613_3774 or BEST7613_7169 | -
MNXR56359_i: UDP-glucose:D-fructose-6-phosphate 2-alpha-D-glucosyltransferase | H(+) + sucrose 6(F)-phosphate(2-) + UDP ⇌ UDP-D-glucose(2-) + beta-D-fructofuranose 6-phosphate(2-) | intracellular | 2.4.1.14 | BEST7613_4691 | -
MNXR24865_i: UDP-glucose:NAD+ 6-oxidoreductase | H2O + UDP-D-glucose(2-) + 2 NAD(+) ⇌ 3 H(+) + 2 NADH(2-) + UDP-alpha-D-glucuronate(3-) | intracellular | 1.1.1.22 | BEST7613_1629 or BEST7613_6221 or BEST7613_6704 or BEST7613_6771 | -
MNXR35780_i: 1,4-beta-D-Glucan glucohydrolase | H2O + Cellulose ⇌ beta-D-glucose + Cellulose | intracellular | 3.2.1.21 | BEST7613_5916 | -
MNXR14507_i: cellobiose glucohydrolase | H2O + cellobiose ⇌ 2 beta-D-glucose | intracellular | 3.2.1.21 | BEST7613_5916 | -
MNXR35779_i: 1,4-(1,3;1,4)-beta-D-Glucan 4-glucanohydrolase | H2O + Cellulose ⇌ cellobiose + Cellulose | intracellular | 3.2.1.4, 3.2.1.91 | BEST7613_3536 or BEST7613_5027 or BEST7613_5200 | -
MNXR14817_i: D-xylose xylohydrolase | H2O + 1,4-beta-D-Xylan ⇌ D-xylose + 1,4-beta-D-Xylan | intracellular | 3.2.1.37 | BEST7613_3475 | -

Genes: BEST7613_2988, BEST7613_6273, BEST7613_0921, BEST7613_4440, BEST7613_4040, BEST7613_4861, BEST7613_5699, BEST7613_3541, BEST7613_6220, BEST7613_6713, BEST7613_1629, BEST7613_6221, BEST7613_6704, BEST7613_6771, BEST7613_0574, BEST7613_0598, BEST7613_2370, BEST7613_5916, BEST7613_0808, BEST7613_0771, BEST7613_3475, BEST7613_6955, BEST7613_6265, BEST7613_3536, BEST7613_5027, BEST7613_5200, BEST7613_6956, BEST7613_4691, BEST7613_0720, BEST7613_1681, BEST7613_4372, BEST7613_6231, BEST7613_6232, BEST7613_5654, BEST7613_6233, BEST7613_6599, BEST7613_6601, BEST7613_0303, BEST7613_1576, BEST7613_2359, BEST7613_2396, BEST7613_6229, BEST7613_6589, BEST7613_1393, BEST7613_5713, BEST7613_6230, BEST7613_4203, BEST7613_6590, BEST7613_0283, BEST7613_6600, BEST7613_0770, BEST7613_3774, BEST7613_7169, BEST7613_1470, BEST7613_2465